One subsystem of Path2Models BMID000000140495, a genome-scale metabolic model of Synechococcus sp. (strain ATCC 27144 / PCC 6301 / SAUG 1402/1): 21 reactions and 18 genes.
The model assigns no subsystems; reactions are grouped by the KEGG pathway of their KEGG reaction, so a group may be only a fragment of its pathway. Arrows are two-way because the pipeline did not curate directions.

1. chorismate:L-glutamine aminotransferase, EC 2.6.1.85
   chorismate(2-) + L-glutamine zwitterion ⇌ 4-amino-4-deoxychorismate(1-) + L-glutamate  (intracellular)
   Genes: syc0220_c
   KEGG R01716

2. Tetrahydrofolyl-[Glu](n):L-glutamate gamma-ligase (ADP-forming), EC 6.3.2.17
   Tetrahydrofolyl-[Glu](n) + ATP + L-glutamate ⇌ Tetrahydrofolyl-[Glu](n) + ADP + phosphate  (intracellular)
   Genes: syc0598_c
   KEGG R04241

3. Tetrahydrofolate:L-glutamate gamma-ligase (ADP-forming), EC 6.3.2.17
   ATP + (6S)-5,6,7,8-tetrahydrofolate + L-glutamate ⇌ a tetrahydrofolate-glutamate + ADP + phosphate  (intracellular)
   Genes: syc0598_c
   KEGG R00942

4. 7,8-dihydropteroate:L-glutamate ligase (ADP-forming), EC 6.3.2.12, 6.3.2.17
   H(+) + dihydrofolate(2-) + ADP + phosphate ⇌ ATP + L-glutamate + 7,8-dihydropteroate  (intracellular)
   Genes: syc0598_c or MetaCyc_GCDQ_608_MONOMER
   KEGG R02237

5. 2-amino-4-hydroxy-6-hydroxymethyl-7,8-dihydropteridine-diphosphate:4-aminobenzoate 2-amino-4-hydroxydihydropteridine-6-methenyltransferase, EC 2.5.1.15
   2-Amino-4-hydroxy-6-hydroxymethyl-7,8-dihydropteridine diphosphate + 4-aminobenzoate ⇌ diphosphate(3-) + 7,8-dihydropteroate  (intracellular)
   Genes: syc1798_c or MetaCyc_GCDQ_1847_MONOMER
   KEGG R03067

6. 2-amino-4-hydroxy-6-hydroxymethyl-7,8-dihydropteridine:4-aminobenzoate 2-amino-4-hydroxydihydropteridine-6-methenyltransferase, EC 2.5.1.15
   H2O + 7,8-dihydropteroate ⇌ 4-aminobenzoate + 2-amino-6-(hydroxymethyl)-7,8-dihydropteridin-4-ol  (intracellular)
   Genes: syc1798_c
   KEGG R03066

7. ATP:2-amino-4-hydroxy-6-hydroxymethyl-7,8-dihydropteridine 6'-pyrophosphotransferase, EC 2.7.6.3
   H(+) + 2-Amino-4-hydroxy-6-hydroxymethyl-7,8-dihydropteridine diphosphate + AMP ⇌ ATP + 2-amino-6-(hydroxymethyl)-7,8-dihydropteridin-4-ol  (intracellular)
   Genes: syc1827_d or MetaCyc_GCDQ_1877_MONOMER
   KEGG R03503

8. 2-amino-4-hydroxy-6-(D-erythro-1,2,3-trihydroxypropyl)-7,8-dihydropteridine glycolaldehyde-lyase, EC 4.1.2.25
   7,8-dihydroneopterin ⇌ glycolaldehyde + 2-amino-6-(hydroxymethyl)-7,8-dihydropteridin-4-ol  (intracellular)
   Genes: syc1459_c or MetaCyc_GCDQ_1492_MONOMER
   KEGG R03504

9. GTP 8,9-lyase (cyclic pyranopterin monophosphate-forming), EC 4.1.99.18
   H2O + GTP ⇌ diphosphate(3-) + cyclic pyranopterin monophosphate hydrate  (intracellular)
   Genes: syc0271_d
   KEGG R09394

10. R09395
   cyclic pyranopterin monophosphate hydrate + 2 a sulfur acceptor ⇌ Molybdopterin  (intracellular)
   Genes: syc0270_d
   KEGG R09395

11. R04638, EC 3.6.1.-, 3.6.1.n4
   H2O + 7,8-dihydroneopterin 3'-triphosphate(4-) ⇌ H(+) + diphosphate(3-) + 7,8-dihydroneopterin 3'-phosphate(2-)  (intracellular)
   KEGG R04638

12. R04621, EC 3.6.1.-
   phosphate + 7,8-dihydroneopterin ⇌ 7,8-dihydroneopterin 3'-phosphate(2-) + H2O  (intracellular)
   KEGG R04621

13. GTP 8,9-hydrolase, EC 3.5.4.16
   H(+) + H2O + GTP ⇌ Formamidopyrimidine nucleoside triphosphate  (intracellular)
   Genes: syc0054_d
   KEGG R00428

14. formamidopyrimidine nucleoside triphosphate amidohydrolase, EC 3.5.4.16
   H2O + Formamidopyrimidine nucleoside triphosphate ⇌ 2 H(+) + formate + triaminopyrimidine triphosphate  (intracellular)
   Genes: syc0054_d
   KEGG R05046

15. 2,5-Diaminopyrimidine nucleoside triphosphate mutase, EC 3.5.4.16
   H(+) + triaminopyrimidine triphosphate ⇌ 2,5-Diamino-6-(5'-triphosphoryl-3',4'-trihydroxy-2'-oxopentyl)- amino-4-oxopyrimidine  (intracellular)
   Genes: syc0054_d
   KEGG R05048

16. 2-Amino-4-hydroxy-6-(erythro-1,2,3-trihydroxypropyl) dihydropteridine triphosphate hydrolase, EC 3.5.4.16
   H(+) + H2O + 7,8-dihydroneopterin 3'-triphosphate(4-) ⇌ 2,5-Diamino-6-(5'-triphosphoryl-3',4'-trihydroxy-2'-oxopentyl)- amino-4-oxopyrimidine  (intracellular)
   Genes: syc0054_d
   KEGG R04639

17. 7-carboxy-7-carbaguanine:ammonia ligase (ADP-forming), EC 6.3.4.20
   H(+) + H2O + 7-cyano-7-deazaguanine + ADP + phosphate ⇌ NH4(+) + ATP + 7-carboxy-7-deazaguanine  (intracellular)
   Genes: syc0221_c
   KEGG R09978

18. 7-aminomethyl-7-carbaguanine:NADP+ oxidoreductase, EC 1.7.1.13
   3 H(+) + 7-cyano-7-deazaguanine + 2 NADPH ⇌ 7-ammoniomethyl-7-deazaguanine + 2 NADP(+)  (intracellular)
   Genes: syc2250_d or MetaCyc_GCDQ_2306_MONOMER
   KEGG R07605

19. 5,6,7,8-tetrahydrofolate:NADP+ oxidoreductase, EC 1.5.1.3
   H(+) + dihydrofolate(2-) + NADPH ⇌ NADP(+) + (6S)-5,6,7,8-tetrahydrofolate  (intracellular)
   KEGG R00939

20. 2-amino-4-hydroxy-6-(erythro-1,2,3-trihydroxypropyl) dihydropteridine triphosphate lyase, EC 4.2.3.12
   H(+) + triphosphate(4-) + 6-pyruvoyl-5,6,7,8-tetrahydropterin ⇌ H(+) + 7,8-dihydroneopterin 3'-triphosphate(4-)  (intracellular)
   Genes: syc0366_c or syc2141_d or MetaCyc_GCDQ_373_MONOMER
   KEGG R04286

21. 7,8-dihydroneopterin 3'-triphosphate acetaldehyde-lyase (6-carboxy-5,6,7,8-tetrahydropterin and triphosphate-forming), EC 4.1.2.50
   H(+) + H2O + 7,8-dihydroneopterin 3'-triphosphate(4-) ⇌ 2 H(+) + 6-carboxy-5,6,7,8-tetrahydropterin + triphosphate(4-) + acetaldehyde  (intracellular)
   Genes: syc0366_c or syc2141_d
   KEGG R09959

Subsystem: Folate biosynthesis